AC (cumbof/muODE): pyruvate fermentation to hexanol (engineered)
Organism: an organism or community that the file does not name
56 reactions and 5 genes.

1. Succinyl-CoA:acetyl-CoA C-acyltransferase, EC 2.3.1.16, 2.3.1.9
   CoA + 3-Oxoadipyl-CoA → Acetyl-CoA + Succinyl-CoA  (cytosol)
   Genes: CP102254_1_2108

2. Acetyl-CoA:acetyl-CoA C-acetyltransferase, EC 2.3.1.16, 2.3.1.9
   2 Acetyl-CoA ⇌ CoA + Acetoacetyl-CoA  (cytosol)
   Genes: CP102254_1_2108

3. (S)-3-Hydroxybutanoyl-CoA:NAD+ oxidoreductase, EC 1.1.1.35
   NAD + (S)-3-Hydroxybutyryl-CoA ⇌ H+ + NADH + Acetoacetyl-CoA  (cytosol)
   Genes: CP102254_1_2106

4. acetyl-CoA:propanoyl-CoA 2-C-acetyltransferase, EC 2.3.1.16, 2.3.1.9
   Acetyl-CoA + Propionyl-CoA ⇌ CoA + 2-Methylacetoacetyl-CoA  (cytosol)
   Genes: CP102254_1_2108

5. butanoyl-CoA:acetyl-CoA C-butanoyltransferase, EC 2.3.1.16, 2.3.1.9
   Acetyl-CoA + Butyryl-CoA ⇌ CoA + 3-Oxohexanoyl-CoA  (cytosol)
   Genes: CP102254_1_2108

6. (S)-Hydroxyhexanoyl-CoA:NAD+ oxidoreductase, EC 1.1.1.35
   NAD + (S)-Hydroxyhexanoyl-CoA ⇌ H+ + NADH + 3-Oxohexanoyl-CoA  (cytosol)
   Genes: CP102254_1_2106

7. Octanoyl-CoA:acetyl-CoA C-acyltransferase, EC 2.3.1.16, 2.3.1.9
   Acetyl-CoA + Octanoyl-CoA ⇌ CoA + 3-Oxodecanoyl-CoA  (cytosol)
   Genes: CP102254_1_2108

8. (S)-Hydroxydecanoyl-CoA:NAD+ oxidoreductase, EC 1.1.1.35
   NAD + (S)-Hydroxydecanoyl-CoA ⇌ H+ + NADH + 3-Oxodecanoyl-CoA  (cytosol)
   Genes: CP102254_1_2106

9. myristoyl-CoA:acetylCoA C-myristoyltransferase, EC 2.3.1.16, 2.3.1.9
   Acetyl-CoA + Myristoyl-CoA ⇌ CoA + 3-Oxopalmitoyl-CoA  (cytosol)
   Genes: CP102254_1_2108

10. (S)-3-Hydroxyhexadecanoyl-CoA:NAD+ oxidoreductase, EC 1.1.1.35
   NAD + (S)-3-Hydroxyhexadecanoyl-CoA ⇌ H+ + NADH + 3-Oxopalmitoyl-CoA  (cytosol)
   Genes: CP102254_1_2106

11. Decanoyl-CoA:acetyl-CoA C-acyltransferase, EC 2.3.1.16, 2.3.1.9
   Acetyl-CoA + Decanoyl-CoA ⇌ CoA + 3-Oxododecanoyl-CoA  (cytosol)
   Genes: CP102254_1_2108

12. (S)-3-Hydroxydodecanoyl-CoA:NAD+ oxidoreductase, EC 1.1.1.35
   NAD + (S)-3-Hydroxydodecanoyl-CoA ⇌ H+ + NADH + 3-Oxododecanoyl-CoA  (cytosol)
   Genes: CP102254_1_2106

13. Hexanoyl-CoA:acetyl-CoA C-acyltransferase, EC 2.3.1.16, 2.3.1.9
   Acetyl-CoA + Hexanoyl-CoA ⇌ CoA + 3-Oxooctanoyl-CoA  (cytosol)
   Genes: CP102254_1_2108

14. (S)-Hydroxyoctanoyl-CoA:NAD+ oxidoreductase, EC 1.1.1.35
   NAD + (S)-Hydroxyoctanoyl-CoA ⇌ H+ + NADH + 3-Oxooctanoyl-CoA  (cytosol)
   Genes: CP102254_1_2106

15. rxn03796, EC 2.3.1.16, 2.3.1.9
   CoA + Benzoyl acetyl-CoA ⇌ H+ + Acetyl-CoA + Benzoyl-CoA  (cytosol)
   Genes: CP102254_1_2108

16. Acyl-CoA:acetyl-CoA C-acyltransferase, EC 2.3.1.16, 2.3.1.9
   Acetyl-CoA + Acyl-CoA ⇌ CoA + 3-Oxoacyl-CoA  (cytosol)
   Genes: CP102254_1_2108

17. (3S)-3-Hydroxyacyl-CoA:NAD+ oxidoreductase, EC 1.1.1.35
   NAD + (S)-3-Hydroxyacyl-CoA ⇌ H+ + NADH + 3-Oxoacyl-CoA  (cytosol)
   Genes: CP102254_1_2106

18. pyruvate ferredoxin oxidoreductase, EC 1.2.7.1
   H+ + CO2 + Acetyl-CoA + 2 Reducedferredoxin ⇌ Pyruvate + CoA + 2 Oxidizedferredoxin  (cytosol)

19. Lauroyl-CoA:acetyl-CoA C-acyltransferase, EC 2.3.1.16, 2.3.1.9
   Acetyl-CoA + Lauroyl-CoA ⇌ CoA + 3-Oxotetradecanoyl-CoA  (cytosol)
   Genes: CP102254_1_2108

20. (S)-3-Hydroxytetradecanoyl-CoA:NAD+ oxidoreductase, EC 1.1.1.35
   H+ + NADH + 3-Oxotetradecanoyl-CoA → NAD + (S)-3-Hydroxytetradecanoyl-CoA  (cytosol)
   Genes: CP102254_1_2106

21. (S)-3-Hydroxytetradecanoyl-CoA hydro-lyase, EC 4.2.1.74
   (S)-3-Hydroxytetradecanoyl-CoA ⇌ H2O + (2E)-Tetradecenoyl-CoA  (cytosol)
   Genes: CP102254_1_1140

22. rxn07681, EC 2.3.1.16, 2.3.1.9
   Acetyl-CoA + OPC6-CoA ⇌ CoA + 3-Oxo-OPC8-CoA  (cytosol)
   Genes: CP102254_1_2108

23. rxn07680, EC 1.1.1.35
   NAD + 3-Hydroxy-OPC8-CoA ⇌ H+ + NADH + 3-Oxo-OPC8-CoA  (cytosol)
   Genes: CP102254_1_2106

24. rxn07685, EC 2.3.1.16, 2.3.1.9
   Acetyl-CoA + OPC4-CoA ⇌ CoA + 3-Oxo-OPC6-CoA  (cytosol)
   Genes: CP102254_1_2108

25. rxn07684, EC 1.1.1.35
   NAD + 3-Hydroxy-OPC6-CoA ⇌ H+ + NADH + 3-Oxo-OPC6-CoA  (cytosol)
   Genes: CP102254_1_2106

26. rxn07689, EC 2.3.1.16, 2.3.1.9
   Acetyl-CoA + (+)-7-Isojasmonic acid CoA ⇌ CoA + 3-Oxo-OPC4-CoA  (cytosol)
   Genes: CP102254_1_2108

27. rxn07688, EC 1.1.1.35
   NAD + 3-Hydroxy-OPC4-CoA ⇌ H+ + NADH + 3-Oxo-OPC4-CoA  (cytosol)
   Genes: CP102254_1_2106

28. rxn07727, EC 2.3.1.16, 2.3.1.9
   Acetyl-CoA + (4Z,7Z,10Z,13Z,16Z,19Z)-Docosahexaenoyl-CoA ⇌ CoA + (6Z,9Z,12Z,15Z,18Z,21Z)-3-Oxotetracosahexa-6,9,12,15,18,21-enoyl-CoA  (cytosol)
   Genes: CP102254_1_2108

29. rxn07743, EC 2.3.1.16, 2.3.1.9
   Acetyl-CoA + (4Z,7Z,10Z,13Z,16Z)-Docosapentaenoyl-CoA ⇌ CoA + (6Z,9Z,12Z,15Z,18Z)-3-Oxotetracosapenta-6,9,12,15,18-enoyl-CoA  (cytosol)
   Genes: CP102254_1_2108

30. 7-methyl-3-oxo-6-octenoyl-CoA:acetyl-CoA C-acyltransferase, EC 2.3.1.16, 2.3.1.9
   CoA + 7-Methyl-3-oxo-6-octenoyl-CoA ⇌ Acetyl-CoA + 5-Methylhex-4-enoyl-CoA  (cytosol)
   Genes: CP102254_1_2108

31. 3-methylcrotonyl-CoA:acetyl-CoA C-acyltransferase, EC 2.3.1.16, 2.3.1.9
   CoA + 5-Methyl-3-oxo-4-hexenoyl-CoA ⇌ H+ + Acetyl-CoA + Dimethylacryloyl-CoA  (cytosol)
   Genes: CP102254_1_2108

32. (S)-3-Hydroxybutanoyl-CoA hydro-lyase, EC 4.2.1.55
   (S)-3-Hydroxybutyryl-CoA ⇌ H2O + Crotonyl-CoA  (cytosol)
   Genes: CP102254_1_1140 or CP102254_1_2107

33. Butanoyl-CoA:(acceptor) 2,3-oxidoreductase, EC 1.3.1.44
   H+ + NADH + Crotonyl-CoA → NAD + Butyryl-CoA  (cytosol)
   Genes: CP102254_1_2008

34. (3R)-3-Hydroxybutanoyl-CoA hydro-lyase, EC 4.2.1.55
   (R)-3-Hydroxybutanoyl-CoA ⇌ H2O + Crotonyl-CoA  (cytosol)
   Genes: CP102254_1_1140 or CP102254_1_2107

35. rxn03874, EC 4.2.1.55
   H2O + H+ + Crotonyl-CoA ⇌ 3-Hydroxybutanoyl-CoA  (cytosol)
   Genes: CP102254_1_1140 or CP102254_1_2107

36. (S)-3-Hydroxydodecanoyl-CoA hydro-lyase, EC 4.2.1.74
   (S)-3-Hydroxydodecanoyl-CoA ⇌ H2O + (2E)-Dodecenoyl-CoA  (cytosol)
   Genes: CP102254_1_1140

37. (S)-3-Hydroxyhexadecanoyl-CoA hydro-lyase, EC 4.2.1.74
   (S)-3-Hydroxyhexadecanoyl-CoA ⇌ H2O + (2E)-Hexadecenoyl-CoA  (cytosol)
   Genes: CP102254_1_1140

38. (S)-Hydroxydecanoyl-CoA hydro-lyase, EC 4.2.1.74
   (S)-Hydroxydecanoyl-CoA ⇌ H2O + (2E)-Decenoyl-CoA  (cytosol)
   Genes: CP102254_1_1140

39. (S)-Hydroxyoctanoyl-CoA hydro-lyase, EC 4.2.1.74
   (S)-Hydroxyoctanoyl-CoA ⇌ H2O + (2E)-Octenoyl-CoA  (cytosol)
   Genes: CP102254_1_1140

40. (S)-Hydroxyhexanoyl-CoA hydro-lyase, EC 4.2.1.74
   (S)-Hydroxyhexanoyl-CoA ⇌ H2O + (2E)-Hexenoyl-CoA  (cytosol)
   Genes: CP102254_1_1140

41. trans-2-hexenoyl-CoA  reductase (NAD+), EC 1.3.1.44
   H+ + NADH + (2E)-Hexenoyl-CoA → NAD + Hexanoyl-CoA  (cytosol)
   Genes: CP102254_1_2008

42. 3alpha,7alpha,24-trihydroxy-5beta-cholestanoyl-CoA:NAD+ oxidoreductase, EC 1.1.1.35
   NAD + 3alpha,7alpha,24-Trihydroxy-5beta-cholestanoyl-CoA ⇌ H+ + NADH + 3alpha,7alpha-Dihydroxy-5beta-24-oxocholestanoyl-CoA  (cytosol)
   Genes: CP102254_1_2106

43. acetyl-CoA C-acyltransferase, putative / 3-ketoacyl-CoA thiolase, putative, EC 2.3.1.16, 2.3.1.9
   CoA + 3alpha,7alpha-Dihydroxy-5beta-24-oxocholestanoyl-CoA → Propionyl-CoA + Chenodeoxyglycocholoyl-CoA  (cytosol)
   Genes: CP102254_1_2108

44. 3alpha,7alpha,12alpha,24-tetrahydroxy-5beta-cholestanoyl-CoA:NAD+ oxidoreductase, EC 1.1.1.35
   NAD + 3alpha,7alpha,12alpha,24-Tetrahydroxy-5beta-cholestanoyl-CoA ⇌ H+ + NADH + 3alpha,7alpha,12alpha-Trihydroxy-5beta-24-oxocholestanoyl-CoA  (cytosol)
   Genes: CP102254_1_2106

45. 3alpha,7alpha,12alpha,24-tetrahydroxy-5beta-cholestanoyl-CoA:NAD+ oxidoreductase, EC 1.1.1.35
   NAD + (24R,25R)-3alpha,7alpha,12alpha,24-Tetrahydroxy-5beta-cholestan-26- oyl-CoA ⇌ H+ + NADH + 3alpha,7alpha,12alpha-Trihydroxy-5beta-24-oxocholestanoyl-CoA  (cytosol)
   Genes: CP102254_1_2106

46. (3S)-3-Hydroxyacyl-CoA:NAD+ oxidoreductase, EC 1.1.1.35
   NAD + (Hydroxymethylphenyl)succinyl-CoA ⇌ H+ + NADH + Benzoylsuccinyl-CoA  (cytosol)
   Genes: CP102254_1_2106

47. (S)-3-hydroxyacyl-CoA:NAD+ oxidoreductase, EC 1.1.1.35
   H+ + NADH + 3-Oxoadipyl-CoA → NAD + (3S)-3-Hydroxyadipyl-CoA  (cytosol)
   Genes: CP102254_1_2106

48. (3S)-3-Hydroxyacyl-CoA hydro-lyase, EC 4.2.1.74
   (S)-3-Hydroxyacyl-CoA ⇌ H2O + trans-2-Enoyl-CoA  (cytosol)
   Genes: CP102254_1_1140

49. rxn07679, EC 4.2.1.74
   3-Hydroxy-OPC8-CoA ⇌ H2O + trans-2-Enoyl-OPC8-CoA  (cytosol)
   Genes: CP102254_1_1140

50. rxn07683, EC 4.2.1.74
   3-Hydroxy-OPC6-CoA ⇌ H2O + trans-2-Enoyl-OPC6-CoA  (cytosol)
   Genes: CP102254_1_1140

51. rxn07687, EC 4.2.1.74
   3-Hydroxy-OPC4-CoA ⇌ H2O + trans-2-Enoyl-OPC4-CoA  (cytosol)
   Genes: CP102254_1_1140

52. 3-hydroxy-5-methylhex-4-enoyl-CoA:NAD+ oxidoreductase, EC 1.1.1.35
   NAD + 3-Hydroxy-5-methylhex-4-enoyl-CoA ⇌ H+ + NADH + 5-Methyl-3-oxo-4-hexenoyl-CoA  (cytosol)
   Genes: CP102254_1_2106

53. 3-hydroxyacyl-CoA dehydrogenase (3-oxooctadecanoyl-CoA), EC 1.1.1.35
   NAD + (S)-3-Hydroxyoctadecanoyl-CoA → H+ + NADH + 3-Oxostearoyl-CoA  (cytosol)
   Genes: CP102254_1_2106

54. 3-ketoacyl-CoA thiolase, EC 2.3.1.16, 2.3.1.9
   CoA + 3-Oxostearoyl-CoA → H+ + Acetyl-CoA + Palmitoyl-CoA  (cytosol)
   Genes: CP102254_1_2108

55. 3-Hydroxy-2-methylpropanoate:NAD+ oxidoreductase, EC 1.1.1.35
   NAD + (2R)-3-hydroxy-2-methylpropanoate ⇌ H+ + NADH + (2S)-2-methyl-3-oxopropanoate  (cytosol)
   Genes: CP102254_1_2106

56. trans-2-enoyl-CoA reductase (NAD+), EC 1.3.1.44
   H+ + NADH + 4-methylpent-2-enoyl-CoA → NAD + 4-methylpentanoyl-CoA  (cytosol)
   Genes: CP102254_1_2008